Microbial metabolism in diverse environments - Frankia casuarinae (part 1 of 2)
KEGG pathway fra01120
Organism: Frankia casuarinae (Prokaryotes > Bacteria > Actinomycetota > Frankia)
Projected from a reference pathway through KEGG orthologs, so not all of it need apply to this organism.
Class: Pathway map

Pentose phosphate pathway (Pentose phosphate cycle) (module M00004, complete in this genome):
Step 1: beta-D-Glucose 6-phosphate <=> D-Glucono-1,5-lactone 6-phosphate. beta-D-Glucose 6-phosphate + NADP+ <=> D-Glucono-1,5-lactone 6-phosphate + NADPH + H+ (R02736, EC 1.1.1.363, 1.1.1.49). Catalysed by glucose-6-phosphate 1-dehydrogenase: Francci3_1647. Alternatively: beta-D-Glucose 6-phosphate + NAD+ <=> D-Glucono-1,5-lactone 6-phosphate + NADH + H+ (R10907, EC 1.1.1.363). Catalysed by glucose-6-phosphate 1-dehydrogenase: Francci3_1647.
Step 2: D-Glucono-1,5-lactone 6-phosphate <=> 6-Phospho-D-gluconate. D-Glucono-1,5-lactone 6-phosphate + H2O <=> 6-Phospho-D-gluconate (R02035, EC 3.1.1.31). Catalysed by 6-phosphogluconolactonase: Francci3_1645.
Step 3: 6-Phospho-D-gluconate <=> D-Ribulose 5-phosphate. 6-Phospho-D-gluconate + NADP+ <=> D-Ribulose 5-phosphate + CO2 + NADPH + H+ (R01528, EC 1.1.1.44). Catalysed by 6-phosphogluconate dehydrogenase: Francci3_0936. Alternatively: 6-Phospho-D-gluconate + NAD+ <=> D-Ribulose 5-phosphate + CO2 + NADH + H+ (R10221, EC 1.1.1.343). Catalysed by 6-phosphogluconate dehydrogenase: Francci3_0936.
Step 4: D-Ribulose 5-phosphate <=> D-Xylulose 5-phosphate (R01529, EC 5.1.3.1). Catalysed by ribulose-phosphate 3-epimerase: Francci3_1797, Francci3_3188.
Step 5: From the product of step 3: D-Ribulose 5-phosphate <=> D-Ribose 5-phosphate. D-Ribose 5-phosphate <=> D-Ribulose 5-phosphate (R01056, EC 5.3.1.6). Catalysed by ribose 5-phosphate isomerase B: Francci3_1162.
Step 6: D-Ribose 5-phosphate + D-Xylulose 5-phosphate <=> Sedoheptulose 7-phosphate + D-Glyceraldehyde 3-phosphate. Sedoheptulose 7-phosphate + D-Glyceraldehyde 3-phosphate <=> D-Ribose 5-phosphate + D-Xylulose 5-phosphate (R01641, EC 2.2.1.1). Catalysed by transketolase: Francci3_1278.
Step 7: Sedoheptulose 7-phosphate + D-Glyceraldehyde 3-phosphate <=> D-Erythrose 4-phosphate + D-Fructose 6-phosphate (R08575, EC 2.2.1.2). Catalysed by transaldolase: Francci3_1648.
Step 8: D-Erythrose 4-phosphate + D-Xylulose 5-phosphate <=> D-Fructose 6-phosphate + D-Glyceraldehyde 3-phosphate. D-Fructose 6-phosphate + D-Glyceraldehyde 3-phosphate <=> D-Erythrose 4-phosphate + D-Xylulose 5-phosphate (R01067, EC 2.2.1.1). Catalysed by transketolase: Francci3_1278.
Step 9: D-Fructose 6-phosphate <=> alpha-D-Glucose 6-phosphate. alpha-D-Glucose 6-phosphate <=> D-Fructose 6-phosphate (R13199, EC 5.3.1.9). Catalysed by glucose-6-phosphate isomerase: Francci3_0045; glucose/mannose-6-phosphate isomerase: Francci3_0753.
Step 10: alpha-D-Glucose 6-phosphate <=> beta-D-Glucose 6-phosphate (R02739, EC 5.3.1.9). Catalysed by glucose-6-phosphate isomerase: Francci3_0045; glucose/mannose-6-phosphate isomerase: Francci3_0753.

Reductive citrate cycle (Arnon-Buchanan cycle) (module M00173, partly present):
Step 1: Acetyl-CoA <=> Pyruvate. 2 Reduced ferredoxin + Acetyl-CoA + CO2 + 2 H+ <=> 2 Oxidized ferredoxin + Pyruvate + CoA (R01196, EC 1.2.7.1, 1.2.7.11). Catalysed by pyruvate ferredoxin oxidoreductase gamma subunit: Francci3_3248; 2-oxoglutarate/2-oxoacid ferredoxin oxidoreductase subunit alpha: Francci3_0555, Francci3_4474; 2-oxoglutarate/2-oxoacid ferredoxin oxidoreductase subunit beta: Francci3_0554, Francci3_4473; pyruvate-ferredoxin/flavodoxin oxidoreductase: Francci3_2027. Alternatively: Pyruvate + CoA + Oxidized flavodoxin <=> Acetyl-CoA + CO2 + Reduced flavodoxin (R10866, EC 1.2.8.1). Catalysed by pyruvate-ferredoxin/flavodoxin oxidoreductase: Francci3_2027.
Step 2: Pyruvate <=> Phosphoenolpyruvate. ATP + Pyruvate + Orthophosphate <=> AMP + Phosphoenolpyruvate + Diphosphate (R00206, EC 2.7.9.1). Catalysed by pyruvate, orthophosphate dikinase: Francci3_1276.
Step 3: Phosphoenolpyruvate <=> Oxaloacetate. Reaction R00345. No gene is listed for this step.
Alternative to steps 2-3: Pyruvate <=> Oxaloacetate. ATP + Pyruvate + HCO3- <=> ADP + Orthophosphate + Oxaloacetate (R00344, EC 6.4.1.1). Catalysed by pyruvate carboxylase: Francci3_0317.
Step 4: Oxaloacetate <=> (S)-Malate. (S)-Malate + NAD+ <=> Oxaloacetate + NADH + H+ (R00342, EC 1.1.1.37). Catalysed by malate dehydrogenase: Francci3_3441.
Step 5: (S)-Malate <=> Fumarate. (S)-Malate <=> Fumarate + H2O (R01082, EC 4.2.1.2). Catalysed by fumarate hydratase, class II: Francci3_3882.
Step 6: Fumarate <=> Succinate. Quinone + Succinate <=> Hydroquinone + Fumarate (R02164, EC 1.3.5.1). Catalysed by succinate dehydrogenase flavoprotein subunit: Francci3_0679, Francci3_3466; succinate dehydrogenase iron-sulfur subunit: Francci3_0678, Francci3_3467; succinate dehydrogenase cytochrome b subunit: Francci3_0681, Francci3_3465; succinate dehydrogenase membrane anchor subunit: Francci3_0680.
Step 7: Succinate <=> Succinyl-CoA. ATP + Succinate + CoA <=> ADP + Orthophosphate + Succinyl-CoA (R00405, EC 6.2.1.5). Catalysed by succinyl-CoA synthetase alpha subunit: Francci3_0652; succinyl-CoA synthetase beta subunit: Francci3_0651.
Step 8: Succinyl-CoA <=> 2-Oxoglutarate. 2 Reduced ferredoxin + Succinyl-CoA + CO2 + 2 H+ <=> 2 Oxidized ferredoxin + 2-Oxoglutarate + CoA (R01197, EC 1.2.7.11, 1.2.7.3). Catalysed by 2-oxoglutarate/2-oxoacid ferredoxin oxidoreductase subunit alpha: Francci3_0555, Francci3_4474; 2-oxoglutarate/2-oxoacid ferredoxin oxidoreductase subunit beta: Francci3_0554, Francci3_4473.
Step 9: 2-Oxoglutarate <=> Isocitrate. Isocitrate + NADP+ <=> 2-Oxoglutarate + CO2 + NADPH + H+ (R00267, EC 1.1.1.42). Catalysed by isocitrate dehydrogenase: Francci3_2203.
Step 10: Isocitrate <=> cis-Aconitate. Isocitrate <=> cis-Aconitate + H2O (R01900, EC 4.2.1.3). Catalysed by aconitate hydratase: Francci3_1312.
Step 11: cis-Aconitate <=> Citrate. Citrate <=> cis-Aconitate + H2O (R01325, EC 4.2.1.3). Catalysed by aconitate hydratase: Francci3_1312.
Step 12: Citrate <=> (3S)-Citryl-CoA. Reaction R01322. No gene is listed for this step.
Step 13: (3S)-Citryl-CoA <=> Oxaloacetate + Acetyl-CoA. Reaction R00354. No gene is listed for this step.

Reductive pentose phosphate cycle (Calvin cycle) (module M00165, partly present):
Step 1: CO2 + D-Ribulose 1,5-bisphosphate <=> 3-Phospho-D-glycerate. Reaction R00024. No gene is listed for this step.
Step 2: 3-Phospho-D-glycerate <=> 3-Phospho-D-glyceroyl phosphate. ATP + 3-Phospho-D-glycerate <=> ADP + 3-Phospho-D-glyceroyl phosphate (R01512, EC 2.7.2.3). Catalysed by phosphoglycerate kinase: Francci3_1638.
Step 3: 3-Phospho-D-glyceroyl phosphate <=> D-Glyceraldehyde 3-phosphate. D-Glyceraldehyde 3-phosphate + Orthophosphate + NAD+ <=> 3-Phospho-D-glyceroyl phosphate + NADH + H+ (R01061, EC 1.2.1.12). Catalysed by glyceraldehyde 3-phosphate dehydrogenase (phosphorylating): Francci3_1637, Francci3_4022.
Step 4: D-Glyceraldehyde 3-phosphate <=> Glycerone phosphate (R01015, EC 5.3.1.1). Catalysed by triosephosphate isomerase (TIM): Francci3_1639.
Step 5: D-Glyceraldehyde 3-phosphate + Glycerone phosphate <=> D-Fructose 1,6-bisphosphate. D-Fructose 1,6-bisphosphate <=> Glycerone phosphate + D-Glyceraldehyde 3-phosphate (R01068, EC 4.1.2.13). Catalysed by fructose-bisphosphate aldolase, class II: Francci3_4364.
Step 6: D-Fructose 1,6-bisphosphate <=> D-Fructose 6-phosphate. D-Fructose 1,6-bisphosphate + H2O <=> D-Fructose 6-phosphate + Orthophosphate (R00762, EC 3.1.3.11). Catalysed by fructose-1,6-bisphosphatase II: Francci3_3876.
Step 7: D-Fructose 6-phosphate + D-Glyceraldehyde 3-phosphate <=> D-Erythrose 4-phosphate + D-Xylulose 5-phosphate. Reaction R01067 (Francci3_1278), as in step 8 of module M00004.
Step 8: D-Erythrose 4-phosphate + Glycerone phosphate <=> Sedoheptulose 1,7-bisphosphate. Sedoheptulose 1,7-bisphosphate <=> Glycerone phosphate + D-Erythrose 4-phosphate (R01829, EC 4.1.2.13). Catalysed by fructose-bisphosphate aldolase, class II: Francci3_4364.
Step 9: From the product of step 7: D-Erythrose 4-phosphate + D-Fructose 6-phosphate <=> Sedoheptulose 7-phosphate + D-Glyceraldehyde 3-phosphate. Reaction R08575 (Francci3_1648), as in step 7 of module M00004.
Step 10: From the product of step 8: Sedoheptulose 1,7-bisphosphate <=> Sedoheptulose 7-phosphate. Reaction R01845. No gene is listed for this step.
Step 11: Sedoheptulose 7-phosphate + D-Glyceraldehyde 3-phosphate <=> D-Ribose 5-phosphate + D-Xylulose 5-phosphate. Reaction R01641 (Francci3_1278), as in step 6 of module M00004.
Step 12: D-Ribose 5-phosphate <=> D-Ribulose 5-phosphate. Reaction R01056 (Francci3_1162), as in step 5 of module M00004.
Step 13: From the product of step 11: D-Xylulose 5-phosphate <=> D-Ribulose 5-phosphate. Reaction R01529 (Francci3_1797, Francci3_3188), as in step 4 of module M00004.
Step 14: D-Ribulose 5-phosphate <=> D-Ribulose 1,5-bisphosphate. Reaction R01523. No gene is listed for this step.

F420 biosynthesis, archaea (module M00378, partly present):
Step 1: 5-Amino-6-(1-D-ribitylamino)uracil <=> 5-Amino-5-(4-hydroxybenzyl)-6-(D-ribitylimino)-5,6-dihydrouracil. 5-Amino-6-(1-D-ribitylamino)uracil + L-Tyrosine + S-Adenosyl-L-methionine <=> 5-Amino-5-(4-hydroxybenzyl)-6-(D-ribitylimino)-5,6-dihydrouracil + Iminoglycine + L-Methionine + 5'-Deoxyadenosine (R12161, EC 2.5.1.147). Catalysed by FO synthase: Francci3_0745.
Step 2: 5-Amino-5-(4-hydroxybenzyl)-6-(D-ribitylimino)-5,6-dihydrouracil <=> 7,8-Didemethyl-8-hydroxy-5-deazariboflavin. 5-Amino-5-(4-hydroxybenzyl)-6-(D-ribitylimino)-5,6-dihydrouracil + S-Adenosyl-L-methionine <=> 7,8-Didemethyl-8-hydroxy-5-deazariboflavin + Ammonia + L-Methionine + 5'-Deoxyadenosine (R12162, EC 4.3.1.32). Catalysed by FO synthase: Francci3_0745.
Step 3: New starting compound: (2S)-2-Phospholactate <=> (2S)-Lactyl-2-diphospho-5'-guanosine. (2S)-2-Phospholactate + GTP <=> (2S)-Lactyl-2-diphospho-5'-guanosine + Diphosphate (R09397, EC 2.7.7.68). Catalysed by 2-phospho-L-lactate/phosphoenolpyruvate guanylyltransferase: Francci3_3616.
Step 4: (2S)-Lactyl-2-diphospho-5'-guanosine + 7,8-Didemethyl-8-hydroxy-5-deazariboflavin <=> Coenzyme F420-0. 7,8-Didemethyl-8-hydroxy-5-deazariboflavin + (2S)-Lactyl-2-diphospho-5'-guanosine <=> Coenzyme F420-0 + GMP (R09398, EC 2.7.8.28). Catalysed by LPPG:FO 2-phospho-L-lactate transferase: Francci3_0742.
Step 5: Coenzyme F420-0 <=> Coenzyme F420-1. Coenzyme F420-0 + GTP + L-Glutamate <=> Coenzyme F420-1 + GDP + Orthophosphate (R09399, EC 6.3.2.31). Catalysed by dehydro coenzyme F420 reductase / coenzyme F420-0:L-glutamate ligase / coenzyme F420-1:gamma-L-glutamate ligase: Francci3_0741.
Step 6: Coenzyme F420-1 <=> Coenzyme F420. Coenzyme F420-1 + GTP + L-Glutamate <=> Coenzyme F420 + GDP + Orthophosphate (R09400, EC 6.3.2.34). Catalysed by dehydro coenzyme F420 reductase / coenzyme F420-0:L-glutamate ligase / coenzyme F420-1:gamma-L-glutamate ligase: Francci3_0741.

Assimilatory sulfate reduction, sulfate => H2S (module M00176, partly present):
Step 1: Sulfate <=> Adenylyl sulfate. ATP + Sulfate <=> Diphosphate + Adenylyl sulfate (R00529, EC 2.7.7.4). Catalysed by sulfate adenylyltransferase subunit 1: Francci3_1342; sulfate adenylyltransferase subunit 2: Francci3_1341; sulfate adenylyltransferase: Francci3_1339.
Step 2: Adenylyl sulfate <=> 3'-Phosphoadenylyl sulfate. Reaction R00509. No gene is listed for this step.
Step 3: 3'-Phosphoadenylyl sulfate <=> Sulfite. Thioredoxin + 3'-Phosphoadenylyl sulfate <=> Thioredoxin disulfide + Sulfite + Adenosine 3',5'-bisphosphate (R02021, EC 1.8.4.8). Catalysed by phosphoadenosine phosphosulfate reductase: Francci3_0527.
Step 4: Sulfite <=> Hydrogen sulfide. Hydrogen sulfide + 3 NADP+ + 3 H2O <=> Sulfite + 3 NADPH + 3 H+ (R00858, EC 1.8.1.2). Catalysed by anaerobic sulfite reductase subunit B: Francci3_4498. Alternatively: Hydrogen sulfide + 6 Oxidized ferredoxin + 3 H2O <=> Sulfite + 6 Reduced ferredoxin + 6 H+ (R00859, EC 1.8.7.1). Catalysed by sulfite reductase (ferredoxin): Francci3_0525.

Ectoine biosynthesis, aspartate => ectoine (module M00033, partly present):
Step 1: L-Aspartate <=> 4-Phospho-L-aspartate. ATP + L-Aspartate <=> ADP + 4-Phospho-L-aspartate (R00480, EC 2.7.2.4). Catalysed by aspartate kinase: Francci3_0262, Francci3_2071.
Step 2: 4-Phospho-L-aspartate <=> L-Aspartate 4-semialdehyde. L-Aspartate 4-semialdehyde + Orthophosphate + NADP+ <=> 4-Phospho-L-aspartate + NADPH + H+ (R02291, EC 1.2.1.11). Catalysed by aspartate-semialdehyde dehydrogenase: Francci3_0261.
Step 3: L-Aspartate 4-semialdehyde <=> L-2,4-Diaminobutanoate. L-Glutamate + L-Aspartate 4-semialdehyde <=> 2-Oxoglutarate + L-2,4-Diaminobutanoate (R06977, EC 2.6.1.76). Catalysed by diaminobutyrate-2-oxoglutarate transaminase: Francci3_4054.
Step 4: L-2,4-Diaminobutanoate <=> N(gamma)-Acetyldiaminobutyrate. Reaction R06978. No gene is listed for this step.
Step 5: N(gamma)-Acetyldiaminobutyrate <=> Ectoine. Reaction R06979. No gene is listed for this step.

Assimilatory nitrate reduction, nitrate => ammonia (module M00531, partly present):
Step 1: Nitrate <=> Nitrite. Nitrite + Acceptor + H2O <=> Nitrate + Reduced acceptor (R00798, EC 1.7.99.-). Catalysed by assimilatory nitrate reductase electron transfer subunit: Francci3_0862; assimilatory nitrate reductase catalytic subunit: Francci3_0863.
Step 2: Nitrite <=> Ammonia. Ammonia + 3 NAD+ + 2 H2O <=> Nitrite + 3 NADH + 3 H+ (R00787, EC 1.7.1.15). Catalysed by nitrite reductase (NADH) large subunit: Francci3_0794; nitrite reductase (NADH) small subunit: Francci3_0795.

Further reactions:
Acetyl-CoA <=> Malonyl-CoA. ATP + Acetyl-CoA + HCO3- <=> ADP + Orthophosphate + Malonyl-CoA (R00742, EC 6.4.1.2). Catalysed by acetyl-CoA carboxylase, biotin carboxylase subunit: Francci3_2926; acetyl-CoA carboxylase biotin carboxyl carrier protein: Francci3_2927, Francci3_3765; acetyl-CoA/propionyl-CoA/long-chain acyl-CoA carboxylase, biotin carboxylase, biotin carboxyl carrier protein: Francci3_0698; acetyl-CoA/propionyl-CoA carboxylase carboxyl transferase subunit: Francci3_3485.
Propanoyl-CoA <=> (S)-Methylmalonyl-CoA. ATP + Propanoyl-CoA + HCO3- <=> ADP + Orthophosphate + (S)-Methylmalonyl-CoA (R01859, EC 6.4.1.3). Catalysed by acetyl-CoA/propionyl-CoA/long-chain acyl-CoA carboxylase, biotin carboxylase, biotin carboxyl carrier protein: Francci3_0698; acetyl-CoA/propionyl-CoA carboxylase carboxyl transferase subunit: Francci3_3485; propionyl-CoA/long-chain acyl-CoA carboxylase carboxyl transferase subunit: Francci3_0700.
(S)-Methylmalonyl-CoA <=> (R)-Methylmalonyl-CoA. (R)-Methylmalonyl-CoA <=> (S)-Methylmalonyl-CoA (R02765, EC 5.1.99.1). Catalysed by methylmalonyl-CoA/ethylmalonyl-CoA epimerase: Francci3_2781.
(R)-Methylmalonyl-CoA <=> Succinyl-CoA (R00833, EC 5.4.99.2). Catalysed by methylmalonyl-CoA mutase: Francci3_3005, Francci3_3006.
L-Malyl-CoA <=> Acetyl-CoA + Glyoxylate (R00473, EC 4.1.3.24). Catalysed by malyl-CoA/(S)-citramalyl-CoA lyase: Francci3_2805.
Propanoyl-CoA <=> L-erythro-3-Methylmalyl-CoA. Propanoyl-CoA + Glyoxylate <=> L-erythro-3-Methylmalyl-CoA (R00934, EC 4.1.3.24). Catalysed by malyl-CoA/(S)-citramalyl-CoA lyase: Francci3_2805.
(3S)-Citramalyl-CoA <=> Acetyl-CoA + Pyruvate (R00237, EC 4.1.3.25). Catalysed by malyl-CoA/(S)-citramalyl-CoA lyase: Francci3_2805.
Acetoacetyl-CoA <=> Acetyl-CoA. 2 Acetyl-CoA <=> CoA + Acetoacetyl-CoA (R00238, EC 2.3.1.16, 2.3.1.9). Catalysed by acetyl-CoA C-acetyltransferase: Francci3_2244, Francci3_2502, Francci3_3687, Francci3_4451; acetyl-CoA acyltransferase: Francci3_1330, Francci3_2997.
Catechol <=> 2-Hydroxymuconate semialdehyde. Catechol + Oxygen <=> 2-Hydroxymuconate semialdehyde (R00816, EC 1.13.11.2). Catalysed by catechol 2,3-dioxygenase: Francci3_0805.
4-Methylcatechol <=> 2-Hydroxy-5-methyl-cis,cis-muconic semialdehyde. 4-Methylcatechol + Oxygen <=> 2-Hydroxy-5-methyl-cis,cis-muconic semialdehyde (R05295, EC 1.13.11.2). Catalysed by catechol 2,3-dioxygenase: Francci3_0805.
(2S)-Ethylmalonyl-CoA <=> (2R)-Ethylmalonyl-CoA (R09979, EC 5.1.99.1). Catalysed by methylmalonyl-CoA/ethylmalonyl-CoA epimerase: Francci3_2781.
(2R)-Ethylmalonyl-CoA <=> (2S)-Methylsuccinyl-CoA (R09292, EC 5.4.99.63). Catalysed by ethylmalonyl-CoA mutase: Francci3_2169.
Oxaloacetate + Acetyl-CoA <=> Citrate. Citrate + CoA <=> Acetyl-CoA + H2O + Oxaloacetate (R00351, EC 2.3.3.1). Catalysed by citrate synthase: Francci3_0081, Francci3_0083.
Isocitrate <=> Oxalosuccinate. Isocitrate + NADP+ <=> Oxalosuccinate + NADPH + H+ (R01899, EC 1.1.1.42). Catalysed by isocitrate dehydrogenase: Francci3_2203.
Oxalosuccinate <=> 2-Oxoglutarate. Oxalosuccinate <=> 2-Oxoglutarate + CO2 (R00268, EC 1.1.1.42). Catalysed by isocitrate dehydrogenase: Francci3_2203.
2-Oxoglutarate <=> L-Glutamate. L-Glutamate + NADP+ + H2O <=> 2-Oxoglutarate + Ammonia + NADPH + H+ (R00248, EC 1.4.1.13, 1.4.1.3). Catalysed by glutamate dehydrogenase (NAD(P)+): Francci3_4390; glutamate synthase (NADPH) large chain: Francci3_3013; glutamate synthase (NADPH) small chain: Francci3_3012.
5-Aminopentanoate <=> 5-Oxopentanoate. 5-Aminopentanoate + 2-Oxoglutarate <=> 5-Oxopentanoate + L-Glutamate (R02274, EC 2.6.1.48). Catalysed by 4-aminobutyrate aminotransferase / (S)-3-amino-2-methylpropionate transaminase / 5-aminovalerate transaminase: Francci3_3824.
(S)-2-Hydroxyglutarate <=> 2-Oxoglutarate. (S)-2-Hydroxyglutarate + Quinone <=> 2-Oxoglutarate + Hydroquinone (R12217, EC 1.1.5.13). Catalysed by (S)-2-hydroxyglutarate dehydrogenase: Francci3_1888.
Glycine <=> L-Serine. 5,10-Methylenetetrahydrofolate + Glycine + H2O <=> Tetrahydrofolate + L-Serine (R00945, EC 2.1.2.1). Catalysed by glycine hydroxymethyltransferase: Francci3_0624, Francci3_3717.
D-Glycerate <=> 2-Phospho-D-glycerate. D-Glycerate + ATP <=> 2-Phospho-D-glycerate + ADP (R08572, EC 2.7.1.165). Catalysed by glycerate 2-kinase: Francci3_4457.
2-Phospho-D-glycerate <=> Phosphoenolpyruvate. 2-Phospho-D-glycerate <=> Phosphoenolpyruvate + H2O (R00658, EC 4.2.1.11). Catalysed by enolase 1/2/3: Francci3_3923.
trans-Cinnamate <=> cis-3-(3-Carboxyethenyl)-3,5-cyclohexadiene-1,2-diol. trans-Cinnamate + Oxygen + NADH + H+ <=> cis-3-(3-Carboxyethenyl)-3,5-cyclohexadiene-1,2-diol + NAD+ (R06783, EC 1.14.12.19). Catalysed by 3-phenylpropionate/trans-cinnamate dioxygenase ferredoxin reductase component: Francci3_3074; 3-phenylpropionate/trans-cinnamate dioxygenase ferredoxin component: Francci3_1662.
(3S)-3-Hydroxyadipyl-CoA <=> 3-Oxoadipyl-CoA. (3S)-3-Hydroxyadipyl-CoA + NAD+ <=> 3-Oxoadipyl-CoA + NADH + H+ (R06941, EC 1.1.1.157). Catalysed by 3-hydroxybutyryl-CoA dehydrogenase: Francci3_1550.
3-Oxoadipyl-CoA <=> Succinyl-CoA. Succinyl-CoA + Acetyl-CoA <=> CoA + 3-Oxoadipyl-CoA (R00829, EC 2.3.1.16). Catalysed by acetyl-CoA acyltransferase: Francci3_1330, Francci3_2997.
Acetate <=> Acetyl phosphate. ATP + Acetate <=> ADP + Acetyl phosphate (R00315, EC 2.7.2.1). Catalysed by acetate kinase: Francci3_3545.
Acetate <=> Acetyl-CoA. ATP + Acetate + CoA <=> AMP + Diphosphate + Acetyl-CoA (R00235, EC 6.2.1.1). Catalysed by acetyl-CoA synthetase: Francci3_3663, Francci3_4026.
10-Formyltetrahydrofolate <=> 5,10-Methenyltetrahydrofolate. 5,10-Methenyltetrahydrofolate + H2O <=> 10-Formyltetrahydrofolate + H+ (R01655, EC 3.5.4.9). Catalysed by methylenetetrahydrofolate dehydrogenase (NADP+) / methenyltetrahydrofolate cyclohydrolase: Francci3_1492, Francci3_2667.
5,10-Methenyltetrahydrofolate <=> 5,10-Methylenetetrahydrofolate. 5,10-Methylenetetrahydrofolate + NADP+ <=> 5,10-Methenyltetrahydrofolate + NADPH (R01220, EC 1.5.1.5). Catalysed by methylenetetrahydrofolate dehydrogenase (NADP+) / methenyltetrahydrofolate cyclohydrolase: Francci3_1492, Francci3_2667.
5,10-Methylenetetrahydrofolate <=> 5-Methyltetrahydrofolate. 5-Methyltetrahydrofolate + NAD+ <=> 5,10-Methylenetetrahydrofolate + NADH + H+ (R07168, EC 1.5.1.54). Catalysed by methylenetetrahydrofolate reductase (NADH): Francci3_1389.
(2R)-3-Sulfolactate <=> 3-Sulfopyruvate. (2R)-3-Sulfolactate + NAD+ <=> 3-Sulfopyruvate + NADH + H+ (R07136, EC 1.1.1.37). Catalysed by malate dehydrogenase: Francci3_3441.
D-Fructose 6-phosphate <=> D-Fructose 1,6-bisphosphate. ATP + D-Fructose 6-phosphate <=> ADP + D-Fructose 1,6-bisphosphate (R00756, EC 2.7.1.11). Catalysed by 6-phosphofructokinase 1: Francci3_2843; ATP-dependent phosphofructokinase / diphosphate-dependent phosphofructokinase: Francci3_3085.
Toluene <=> Benzyl alcohol. Benzyl alcohol + 2 Oxidized ferredoxin + H2O <=> Toluene + Oxygen + 2 Reduced ferredoxin + 2 H+ (R02550, EC 1.14.13.-). Catalysed by toluene monooxygenase system protein A: Francci3_0211; toluene monooxygenase system protein B: Francci3_0212; toluene monooxygenase system ferredoxin subunit: Francci3_0213; toluene monooxygenase system protein D: Francci3_0214; toluene monooxygenase system protein E: Francci3_0215.
2-Methylcitrate <=> (Z)-But-2-ene-1,2,3-tricarboxylate. 2-Methylcitrate <=> (Z)-But-2-ene-1,2,3-tricarboxylate + H2O (R04424, EC 4.2.1.79). Catalysed by 2-methylcitrate dehydratase: Francci3_2656.
Acetaldehyde <=> Acetate. Acetaldehyde + NADP+ + H2O <=> Acetate + NADPH + H+ (R00711, EC 1.2.1.-). Catalysed by aldehyde dehydrogenase: Francci3_2944.
Acetylene <=> Ethylene. Acetylene + Reduced ferredoxin + 2 H+ + ATP + H2O <=> Ethylene + Oxidized ferredoxin + ADP + Orthophosphate (R05496, EC 1.18.6.1). Catalysed by nitrogenase molybdenum-iron protein alpha chain: Francci3_4487; nitrogenase iron protein NifH: Francci3_4488; nitrogenase molybdenum-iron protein beta chain: Francci3_4486.
Glycolate <=> Glyoxylate. Glycolate + Oxygen <=> Glyoxylate + Hydrogen peroxide (R00475, EC 1.1.3.15). Catalysed by glycolate dehydrogenase FAD-linked subunit: Francci3_2414.
Glycolate <=> Glyoxylate. Glycolate + Acceptor <=> Glyoxylate + Reduced acceptor (R00476, EC 1.1.99.14). Catalysed by glycolate dehydrogenase FAD-linked subunit: Francci3_2414.
(S)-Malate <=> Glyoxylate. (S)-Malate + CoA <=> Acetyl-CoA + H2O + Glyoxylate (R00472, EC 2.3.3.9). Catalysed by malate synthase: Francci3_1228.
Pyruvate <=> Phosphoenolpyruvate. ATP + Pyruvate <=> ADP + Phosphoenolpyruvate (R00200, EC 2.7.1.40). Catalysed by pyruvate kinase: Francci3_1678.
Phosphoenolpyruvate <=> 3-Phosphonopyruvate (R00661, EC 5.4.2.9). Catalysed by phosphoenolpyruvate phosphomutase: Francci3_1533.
Phosphoenolpyruvate <=> Enolpyruvoyl-2-diphospho-5'-guanosine. Phosphoenolpyruvate + GTP <=> Enolpyruvoyl-2-diphospho-5'-guanosine + Diphosphate (R12646, EC 2.7.7.105). Catalysed by 2-phospho-L-lactate/phosphoenolpyruvate guanylyltransferase: Francci3_3616.
Enolpyruvoyl-2-diphospho-5'-guanosine + 7,8-Didemethyl-8-hydroxy-5-deazariboflavin <=> Dehydro coenzyme F420-0. Enolpyruvoyl-2-diphospho-5'-guanosine + 7,8-Didemethyl-8-hydroxy-5-deazariboflavin <=> GMP + Dehydro coenzyme F420-0 (R12648, EC 2.7.8.28). Catalysed by LPPG:FO 2-phospho-L-lactate transferase: Francci3_0742.
Dehydro coenzyme F420-0 <=> Coenzyme F420-0. Coenzyme F420-0 + FMN <=> Dehydro coenzyme F420-0 + Reduced FMN (R12720, EC 1.3.8.17). Catalysed by dehydro coenzyme F420 reductase / coenzyme F420-0:L-glutamate ligase / coenzyme F420-1:gamma-L-glutamate ligase: Francci3_0741.
Pyruvate <=> Acetyl-CoA. Pyruvate + CoA + NAD+ <=> Acetyl-CoA + CO2 + NADH + H+ (R00209, EC 1.2.1.104). Catalysed by pyruvate dehydrogenase E1 component: Francci3_1895, Francci3_3057; dihydrolipoyl dehydrogenase: Francci3_3134; pyruvate dehydrogenase E2 component (dihydrolipoyllysine-residue acetyltransferase): Francci3_3135.
(S)-3-Hydroxybutanoyl-CoA <=> Acetoacetyl-CoA. (S)-3-Hydroxybutanoyl-CoA + NADP+ <=> Acetoacetyl-CoA + NADPH + H+ (R01976, EC 1.1.1.157). Catalysed by 3-hydroxybutyryl-CoA dehydrogenase: Francci3_1550.
Oxaloacetate <=> Phosphoenolpyruvate. GTP + Oxaloacetate <=> GDP + Phosphoenolpyruvate + CO2 (R00431, EC 4.1.1.32). Catalysed by phosphoenolpyruvate carboxykinase (GTP): Francci3_3897.
Oxaloacetate <=> Phosphoenolpyruvate. ITP + Oxaloacetate <=> IDP + Phosphoenolpyruvate + CO2 (R00726, EC 4.1.1.32). Catalysed by phosphoenolpyruvate carboxykinase (GTP): Francci3_3897.
L-Glutamate <=> L-Glutamine. 2 L-Glutamate + NADP+ <=> L-Glutamine + 2-Oxoglutarate + NADPH + H+ (R00114, EC 1.4.1.13). Catalysed by glutamate synthase (NADPH) large chain: Francci3_3013; glutamate synthase (NADPH) small chain: Francci3_3012.
L-Glutamate <=> 2-Oxoglutarate. L-Glutamate + NAD+ + H2O <=> 2-Oxoglutarate + Ammonia + NADH + H+ (R00243, EC 1.4.1.3). Catalysed by glutamate dehydrogenase (NAD(P)+): Francci3_4390.
2-Oxoglutarate <=> Succinyl-CoA. 2-Oxoglutarate + CoA + NAD+ <=> Succinyl-CoA + CO2 + NADH + H+ (R08549, EC 1.2.1.105). Catalysed by dihydrolipoyl dehydrogenase: Francci3_3134; multifunctional 2-oxoglutarate metabolism enzyme: Francci3_3748.
L-Glutamate <=> 4-Aminobutanoate. L-Glutamate <=> 4-Aminobutanoate + CO2 (R00261, EC 4.1.1.15). Catalysed by glutamate decarboxylase: Francci3_0181.
